One subsystem of Generated by homology with MetaCyc database (JunGeng/Microbiota-D3), a genome-scale metabolic model of Dorea formicigenerans ATCC 27755: 9 reactions and 3 genes.

1. (R)-3-hydroxypalmitoyl-[acyl-carrier-protein]:NADP+ oxidoreductase;(R)-3-hydroxypalmitoyl-[acp] reductase, EC 2.3.1.86, 2.3.1.85, 1.1.1.100
   3-oxohexadecanoyl-acp + NADPH + H+ => NADP+ + O-(S-3R-hydroxyhexadecanoylpantetheine-4'-phosphoryl)-L-serine residue  (system)
   Genes: NQ560_RS02735 [WP_005335998.1]

2. crotonyl-[acyl-carrier-protein] reductase (NADH);crotonyl-[acp] reductase, EC 1.3.1.9
   Crotonyl-ACPs + NADH + H+ => Butyryl-ACP + NAD+  (system)
   Genes: fabK [WP_040015495.1]

3. (R)-3-hydroxyhexanoyl-[acyl-carrier-protein]:NADP+ oxidoreductase;(R)-3-hydroxyhexanoyl-[acp] reductase, EC 2.3.1.86, 2.3.1.85, 1.1.1.100
   3-Oxohexanoyl-[acp] + NADPH + H+ => NADP+ + D-3-Hydroxyhexanoyl-[acp]  (system)
   Genes: NQ560_RS02735 [WP_005335998.1]

4. acetoacetyl-[acp] reductase;acetoacyl-[acp] reductase;acetoacetyl-[acyl-carrier-protein]:NADPH+ oxidoreductase;acetoacetyl-[acyl-carrier protein] reductase;3-oxoacyl-[acyl-carrier-protein] reductase, EC 2.3.1.86, 2.3.1.85, 1.1.1.100
   Acetoacetyl-ACP + NADPH + H+ => Beta-3-hydroxybutyryl-ACPs + NADP+  (system)
   Genes: NQ560_RS02735 [WP_005335998.1]

5. (R)-3-hydroxydodecanoyl-[acp] reductase;(R)-3-hydroxydodecanoyl-[acyl-carrier-protein]:NADP+ oxidoreductase, EC 2.3.1.86, 2.3.1.85, 1.1.1.100
   3-oxododecanoyl-acp + NADPH + H+ => NADP+ + D-3-Hydroxydodecanoyl-[acp]  (system)
   Genes: NQ560_RS02735 [WP_005335998.1]

6. (R)-3-hydroxydecanoyl-[acp] reductase;(R)-3-hydroxydecanoyl-[acyl-carrier-protein]:NADP+ oxidoreductase, EC 2.3.1.86, 2.3.1.85, 1.1.1.100
   3-oxodecanoyl-acp + NADPH + H+ => (R)-3-Hydroxydecanoyl-[acyl-carrier protein] + NADP+  (system)
   Genes: NQ560_RS02735 [WP_005335998.1]

7. (R)3-hydroxydecenoyl-[acp]-[acyl-carrier protein]hydro-lyase (trans-Delta2-decenoyl-[acyl-carrier-protein]-forming);(R)-3-hydroxydecanoyl-[acp] dehydratase;(3R)-3-hydroxydecanoyl-[acyl-carrier protein] dehydratase;3-hydroxydecanoyl-[acp] dehydrase;(3R)-3-hydroxydecanoyl-[acp] dehydratase;3-hydroxydecanoyl-[acyl-carrier-protein] dehydratase, EC 2.3.1.86, 2.3.1.85, 4.2.1.59
   (R)-3-Hydroxydecanoyl-[acyl-carrier protein] => O-(S-2E-decenoylpantetheine-4'-phosphoryl)-L-serine residue + H2O  (system)
   Genes: fabZ [WP_005333191.1]

8. (R)-3-hydroxyoctanoyl-[acyl-carrier-protein]:NADP+ oxidoreductase;(R)-3-hydroxyoctanoyl-[acp] reductase, EC 2.3.1.86, 2.3.1.85, 1.1.1.100
   3-oxooctanoyl-acp + NADPH + H+ => 3-Hydroxy-octanoyl-ACPs + NADP+  (system)
   Genes: NQ560_RS02735 [WP_005335998.1]

9. (R)-3-hydroxymyristoyl-[acp] reductase;(R)-3-hydroxymyristoyl-[acyl-carrier-protein]:NADP+ oxidoreductase, EC 2.3.1.86, 2.3.1.85, 1.1.1.100
   3-oxotetradecanoyl-acp + NADPH + H+ => NADP+ + HMA  (system)
   Genes: NQ560_RS02735 [WP_005335998.1]

Genes: NQ560_RS02735, fabZ, fabK

Subsystem: palmitate biosynthesis II (bacteria and plants)